One subsystem of AGORA2 Bacillus cereus BAG6O 1, a genome-scale metabolic model of Bacillus cereus BAG6O 1, version 2.01: 5 reactions and 7 genes.

1. CMP-N-acetylneuraminate:alpha-N-acetylneuraminyl-2,3-beta-D-galactoside alpha-2,8-N-acetylneuraminyltransferase
   CMP-N-acetyl-beta-neuraminate(2-) + alpha-N-acetylneuraminosyl-(2->3)-beta-D-galactosyl-(1->4)-beta-D-glucosylceramide(1-) ⇌ CMP + GD3 + H+  (cytosol)
   Genes: IEK_RS06810

2. CMP-N-acetylneuraminate:alpha-N-acetylneuraminyl-2,3-beta-D-galactoside alpha-2,8-N-acetylneuraminyltransferase
   alpha-N-Acetylneuraminyl-2,3-beta-D-galactosyl-R + CMP-N-acetyl-beta-neuraminate(2-) ⇌ alpha-N-Acetylneuraminyl-2,8-alpha-N-acetylneuraminyl-2,3-beta-D- galactosyl-R + CMP + H+  (cytosol)
   Genes: IEK_RS06810

3. Acylneuraminyl hydrolase
   N-acetylneuraminate + GT1b ⇌ GQ1 + H2O  (cytosol)
   Genes: IEK_RS12600 or IEK_RS22030

4. Acylneuraminyl hydrolase
   N-acetylneuraminate + D-galactosyl-N-acylsphingosine + H+ ⇌ N-Acetylneuraminyl-Galactosylceramide + H2O  (cytosol)
   Genes: IEK_RS12600 or IEK_RS22030

5. D-Galactosyl-N-acetyl-D-galactosaminyl-(N-acetylneuraminyl)-D- galactosyl-D-glucosylceramide galactohydrolase
   ganglioside GM1 + H2O ⇌ N-Acetyl-D-galactosaminyl-1,4-beta-N-acetylneuraminyl-2,3-alpha-D- galactosyl-1,4-beta-D-glucosylceramide + D-Galactose  (cytosol)
   Genes: IEK_RS14555 or IEK_RS16630 or IEK_RS25195 or IEK_RS25230

Subsystem: N-glycan degradation